Miscellaneous in Homo sapiens
Subsystem of HS_578T (SysBioChalmers/EnzymeConstrained_humanModels), a genome-scale metabolic model of Homo sapiens. It holds 41 reactions and 36 genes.

1. HMR_3955, EC 4.2.1.1
   CO2 + H2O -> H+ + HCO3-  (cytosol)
   Genes: CA12 or CA9 or NAE1 or CA5B or CA8

2. HMR_3984, EC 1.11.1.6
   2 H2O2 -> 2 H2O + O2  (peroxisome)
   Genes: CAT
   Evidence: PMID 12054464, 1657986

3. HMR_4201, EC 1.11.1.6, 1.11.1.7
   H2O2 + methanol -> formaldehyde + 2 H2O  (cytosol)
   Genes: PRDX6 or CAT or PXDN
   Evidence: PMID 12054464

4. HMR_4202, EC 1.1.1.244
   methanol + NAD+ -> formaldehyde + H+ + NADH  (cytosol)
   Genes: PTGR3 or ADH5

5. HMR_5363, EC 3.6.1.25
   H2O + triphosphate -> H+ + Pi + PPi  (cytosol)
   Evidence: PMID 11278456

6. HMR_5406, EC 4.2.1.1
   CO2 + H2O <-> carbonate  (cytosol)
   Genes: CA12 or CA9 or NAE1 or CA5B or CA8
   Evidence: PMID 10938543, 11493685, 12713833, 12747791, 14640555, 17259996, 17504134, 17826101, 7011879, 7672338

7. HMR_7794
   H2O + PPi -> H+ + 2 Pi  (nucleus)
   Genes: LHPP or PPA2 or PRUNE1 or PPA1

8. HMR_8617
   H2O + triphosphate -> H+ + Pi + PPi  (mitochondria)

9. HMR_8751, EC 4.2.1.1
   CO2 + H2O <-> carbonate  (mitochondria)
   Genes: CA5B

10. HMR_8752, EC 1.11.1.7, 1.11.1.8, 1.11.2.2
   H2O2 + methanol -> formaldehyde + 2 H2O  (lysosome)
   Genes: PRDX6

11. Thioredoxin (Ubiquinone 10) Reductase (NADPH), EC 1.8.1.9
   H+ + NADPH + ubiquinone -> NADP+ + ubiquinol  (cytosol)
   Genes: TXNRD1
   Evidence: PMID 12435734, 8577704, 8999974

12. Thioredoxin (Ubiquinone 10) Reductase (NADH), EC 1.8.1.9
   H+ + NADH + ubiquinone -> NAD+ + ubiquinol  (cytosol)
   Genes: TXNRD1
   Evidence: PMID 12435734, 8577704, 8999974

13. Steroyl Coenzyme A, Hydrogen-Donor:Oxygen Oxidoreductase Polyunsaturated Fatty Acid Biosynthesis, EC 1.14.19.1
   2 ferrocytochrome B5 + 2 H+ + O2 + palmitoyl-CoA -> 2 ferricytochrome B5 + 2 H2O + palmitoleoyl-CoA  (cytosol)
   Genes: SCD or SCD5
   Evidence: PMID 15907797, 17530838, 18286258

14. Steroyl Coenzyme A, Hydrogen-Donor:Oxygen Oxidoreductase Polyunsaturated Fatty Acid Biosynthesis, EC 1.14.19.1
   2 ferrocytochrome B5 + 2 H+ + O2 + stearoyl-CoA -> 2 ferricytochrome B5 + 2 H2O + oleoyl-CoA  (cytosol)
   Genes: SCD or SCD5
   Evidence: PMID 15907797, 17530838, 18286258

15. 2-Amino-4-Hydroxy-6- (Erythro-1, 2, 3-Trihydroxypropyl) Dihydropteridine Triphosphate Phosphohydrolase (Alkaline Optimum), EC 3.1.3.1
   3 H2O + 6-[(1S,2R)-1,2-dihydroxy-3-triphosphooxypropyl]-7,8-dihydropterin <-> dihydroneopterin + 2 H+ + 3 Pi  (extracellular)
   Genes: ALPL
   Evidence: PMID 1730777

16. 3, 4-Dihydroxymandelaldehyde:NAD+ Oxidoreductase Tyrosine Metabolism, EC 1.2.1.5
   H2O + NAD+ + 3,4-dihydroxymandelaldehyde <-> 2 H+ + NADH + 3,4-dihydroxymandelate  (mitochondria)
   Genes: ALDH3B1 or ALDH1A3
   Evidence: PMID 10424772, 11958479, 3466164

17. 3, 4-Dihydroxymandelaldehyde:NADP+ Oxidoreductase Tyrosine Metabolism, EC 1.2.1.5
   H2O + NADP+ + 3,4-dihydroxymandelaldehyde -> 2 H+ + NADPH + 3,4-dihydroxymandelate  (mitochondria)
   Genes: ALDH3B1 or ALDH1A3
   Evidence: PMID 11790142, 12604221

18. 3-Methoxy-4-Hydroxyphenylacetaldehyde:NAD+ Oxidoreductase Tyrosine Metabolism, EC 1.2.1.5
   H2O + NAD+ + 3-methoxy-4-hydroxyphenylacetaldehyde <-> 2 H+ + NADH + homovanillate  (mitochondria)
   Genes: ALDH3B1 or ALDH1A3
   Evidence: PMID 17379813, 18621017

19. 3-Methoxy-4-Hydroxyphenylacetaldehyde:NADP+ Oxidoreductase Tyrosine Metabolism, EC 1.2.1.5
   H2O + NADP+ + 3-methoxy-4-hydroxyphenylacetaldehyde -> 2 H+ + NADPH + homovanillate  (mitochondria)
   Genes: ALDH3B1 or ALDH1A3
   Evidence: PMID 1898068

20. 3-Methoxy-4-Hydroxyphenylglycolaldehyde:NAD+ Oxidoreductase Tyrosine Metabolism, EC 1.2.1.5
   H2O + NAD+ + 3-methoxy-4-hydroxyphenylglycolaldehyde <-> 2 H+ + NADH + vanillylmandelate  (mitochondria)
   Genes: ALDH3B1 or ALDH1A3
   Evidence: PMID 17379813, 18621017

21. 3-Methoxy-4-Hydroxyphenylglycolaldehyde:NADP+ Oxidoreductase Tyrosine Metabolism, EC 1.2.1.5
   H2O + NADP+ + 3-methoxy-4-hydroxyphenylglycolaldehyde -> 2 H+ + NADPH + vanillylmandelate  (mitochondria)
   Genes: ALDH3B1 or ALDH1A3
   Evidence: PMID 17379813, 18621017

22. Uroporphyrinogen I Carboxy-Lyase, EC 4.1.1.37
   4 H+ + uroporphyrinogen I <-> 4 CO2 + coproporphyrinogen I  (extracellular)
   Genes: UROD
   Evidence: PMID 17360334

23. Hydroxysteroid (17-Beta) Dehydrogenase 7, EC 1.1.1.270
   3 H+ + NADP+ + 3-keto-4-methylzymosterol <-> NADPH + 4alpha-methylzymosterol  (endoplasmic reticulum)
   Genes: HSD17B7
   Evidence: PMID 10544267, 12732193, 12829805

24. Sterol O-Acyltransferase, EC 2.3.1.26
   cholesterol + (2E)-hexadecenoyl-CoA -> cholesterol-ester-palmn + CoA  (endoplasmic reticulum)
   Genes: SOAT1
   Evidence: PMID 2760547, 7822296, 9242919

25. Glycerol-3-Phosphate 1-O-Acyltransferase, EC 2.3.1.15
   sn-glycerol-3-phosphate + (2E)-hexadecenoyl-CoA -> 1-acylglycerol-3P-palmn + CoA  (cytosol)
   Genes: GPAT3 or GPAT4
   Evidence: PMID 12573444, 17170135, 17389595

26. D-Galactosyl-N-Acetyl-D-Galactosaminyl- (N-Acetylneuraminyl)-D- Galactosyl-D-Glucosylceramide Galactohydrolase, EC 3.2.1.23
   H2O + GM1 -> galactose + GM2  (extracellular)
   Genes: GLB1
   Evidence: PMID 12133002, 4475632, 5810070

27. Acyl-CoA Oxidase, EC 1.3.3.6
   butyryl-CoA + ubiquinone -> crotonyl-CoA + ubiquinol  (mitochondria)
   Genes: ACOX3 or ACOX1
   Evidence: PMID 17603022, 1774065, 3597357, 6240978, 7876265

28. 2',3'-Cyclic-Nucleotide 3'-Phosphodiesterase, EC 3.1.4.37
   H2O + 2,3-cyclic-UMP <-> H+ + 3-UMP  (extracellular)
   Genes: CNP
   Evidence: PMID 12225906

29. Peptidyl-Dipeptidase A, EC 3.4.15.1
   H2O + N-acetyl-seryl-aspartyl-lysyl-proline <-> N-acetyl-seryl-aspartate + lysyl-proline  (extracellular)
   Genes: ACE
   Evidence: PMID 11244003

30. HMR_5128
   NH4+ <-> H+ + NH3  (extracellular)

31. Exchange of 5-S-Glutathionyl-L-Dopa
   5-S-glutathionyl-L-dopa [extracellular] <-> 5-S-glutathionyl-L-dopa [boundary]

32. Exchange of 5-S-Cysteinylglycine Dopa
   5-S-Cysteinylglycine Dopa [extracellular] <-> 5-S-Cysteinylglycine Dopa [boundary]

33. Exchange of Galactosyl Glucosyl Ceramide
   Galactosyl Glucosyl Ceramide [extracellular] <-> Galactosyl Glucosyl Ceramide [boundary]

34. Exchange of Gibberellin A1
   GA1 [extracellular] <-> GA1 [boundary]

35. Exchange of Ganglioside Gm1
   Ganglioside Gm1 [extracellular] <-> Ganglioside Gm1 [boundary]

36. Exchange of Gm1B
   GM1b [extracellular] <-> GM1b [boundary]

37. Exchange of Gd1B
   GD1b [extracellular] <-> GD1b [boundary]

38. Exchange of Gt1B
   GT1b [extracellular] <-> GT1b [boundary]

39. 2-Deoxyuridine 5-Diphosphate:Oxidized-Thioredoxin 2-Oxidoreductase, EC 1.17.4.1
   dADP + H2O + oxidized thioredoxin -> ADP + thioredoxin  (mitochondria)
   Genes: (RRM2B and TXN2 and RRM1 and RRM2) or (RRM2B and TXN and RRM1 and RRM2)
   Evidence: PMID 5553404, 5671058

40. NADPH:Oxidized-Thioredoxin Oxidoreductase, EC 1.8.1.9
   NADP+ + thioredoxin -> H+ + NADPH + oxidized thioredoxin  (mitochondria)
   Genes: TXNRD2 or TXNRD1
   Evidence: PMID 5553404, 5671058

41. 2-Deoxyuridine 5-Diphosphate:Oxidized-Thioredoxin 2-Oxidoreductase, EC 1.17.4.1
   dGDP + H2O + oxidized thioredoxin -> GDP + thioredoxin  (mitochondria)
   Genes: (RRM2B and TXN2 and RRM1 and RRM2) or (RRM2B and TXN and RRM1 and RRM2)
   Evidence: PMID 5553404, 5671058

Genes: CA12, CA9, NAE1, CA5B, CA8, CAT, PRDX6, PXDN, PTGR3, ADH5, LHPP, PPA2, PRUNE1, PPA1, TXNRD1, SCD, SCD5, ALPL, ALDH3B1, ALDH1A3, UROD, HSD17B7, SOAT1, GPAT3, GPAT4, GLB1, RRM2B, TXN2, RRM1, RRM2, TXN, TXNRD2, ACOX3, ACOX1, CNP, ACE